Fatty acid degradation - Bacillus sp. Man122
KEGG pathway bacm00071
Organism: Bacillus sp. Man122 (Prokaryotes > Bacteria > Bacilli > Bacillus)
Projected from a reference pathway through KEGG orthologs, so not all of it need apply to this organism.
Only part of this genome's gene assignments is listed here.
Class: Metabolism > Lipid metabolism

Reactions:
- Hexanoyl-CoA => trans-Hex-2-enoyl-CoA. Hexanoyl-CoA + FAD <=> trans-Hex-2-enoyl-CoA + FADH2 (R04751, EC 1.3.8.1). Catalysed by butyryl-CoA dehydrogenase: acdA (MAK48_19200).
- Butanoyl-CoA => Crotonoyl-CoA. Butanoyl-CoA + FAD <=> FADH2 + Crotonoyl-CoA (R01175, EC 1.3.8.1). Catalysed by butyryl-CoA dehydrogenase: acdA.
- Hexadecanoic acid <=> Palmitoyl-CoA. ATP + Hexadecanoic acid + CoA <=> AMP + Palmitoyl-CoA + Diphosphate (R01280, EC 6.2.1.3). Catalysed by long-chain-fatty-acid---CoA ligase: lcfB (MAK48_05600), lcfA (MAK48_14625).

Modules complete in this genome:
- beta-Oxidation, acyl-CoA synthesis (M00086)
